Cofactor and Prosthetic Group Biosynthesis in Pseudothermotoga hypogea DSM 11164 = NBRC 106472
Subsystem of KBase model GCF_000816145.1, a genome-scale metabolic model of Pseudothermotoga hypogea DSM 11164 = NBRC 106472. It holds 4 reactions and 4 genes.
The model file names no subsystems; reactions are grouped by the subsystem or pathway that their identifiers have in BiGG, VMH, KEGG or MetaCyc, so a group may be only a fragment of its pathway.

reaction | equation | compartment | EC | gene rule | PMID
rxn05293_c0: 2C-methyl-D-erythritol 2,4 cyclodiphosphate dehydratase | NADH + H+ + 2-C-methyl-D-erythritol2-4-cyclodiphosphate → H2O + NAD + 1-Hydroxy-2-methyl-2-butenyl 4-diphosphate | cytosol | - | AJ81_RS07840 | -
rxn09310_c0: thiazole phosphate synthesis | ATP + L-Tyrosine + L-Cysteine + 1-deoxy-D-xylulose5-phosphate → H2O + CO2 + PPi + AMP + L-Alanine + 2 H+ + 4-Methyl-5--2-phosphoethyl-thiazole + 4-Hydroxy-benzylalcohol | cytosol | - | AJ81_RS10085 and AJ81_RS04215 and AJ81_RS10075 | -
rxn09180_c0: protoporphyrinogen oxidase (anaerobic) | 3 Fumarate + ProtoporphyrinogenIX → 3 Succinate + Protoporphyrin | cytosol | 1.3.3.4 | - | -
rxn10094_c0: S-adenosylmethione:2-demethylmenaquinone methyltransferase | S-Adenosyl-L-methionine + 2-Demethylmenaquinone 8 → S-Adenosyl-homocysteine + H+ + Menaquinone 8 | cytosol | - | - | -